One subsystem of Lactobacillus rhamnosus strain 389_LRHA (Tjmoutinho/Lactobacillus), a genome-scale metabolic model of Lacticaseibacillus rhamnosus: 6 reactions and 15 genes.
The model file names no subsystems; reactions are grouped by the subsystem or pathway that their identifiers have in BiGG, VMH, KEGG or MetaCyc, so a group may be only a fragment of its pathway.

- H2O + Inositol 1-phosphate → Phosphate + L-Inositol in the cytosol. 1D-myo-Inositol 1-phosphate phosphohydrolase (EC 3.1.3.25), encoded by 47715__SBML_DOTgSBML_DOT__peg_._178 or 47715__SBML_DOTgSBML_DOT__peg_._4535.
- ATP + Inositol 1,3,4,6-tetrakisphosphate ⇌ ADP + Inositol 1,3,4,5,6-pentakisphosphate in the cytosol. ATP:1D-myo-inositol-1,3,4,6-tetrakisphosphate 5-phosphotransferase (EC 2.7.1.140), encoded by 47715__SBML_DOTgSBML_DOT__peg_._1169 or 47715__SBML_DOTgSBML_DOT__peg_._1303 or 47715__SBML_DOTgSBML_DOT__peg_._2701 or 47715__SBML_DOTgSBML_DOT__peg_._3 or 47715__SBML_DOTgSBML_DOT__peg_._389.
- H2O + Inositol 4-phosphate → Phosphate + L-Inositol in the cytosol. 1D-myo-Inositol 4-phosphate phosphohydrolase (EC 3.1.3.25), encoded by 47715__SBML_DOTgSBML_DOT__peg_._178 or 47715__SBML_DOTgSBML_DOT__peg_._4535.
- 2-Inosose → H2O + DKDI in the cytosol. 2,4,6/3,5-Pentahydroxycyclohexanone hydro-lyase (EC 4.2.1.44), encoded by 47715__SBML_DOTgSBML_DOT__peg_._3971 or 47715__SBML_DOTgSBML_DOT__peg_._788.
- H2O + DKDI → H+ + 5-Deoxy glucuronic acid in the cytosol. 3D-(3,5/4)-Trihydroxycyclohexane-1,2-dione acylhydrolase (decyclizing) (EC 3.7.1.-, 3.7.1.22), encoded by 47715__SBML_DOTgSBML_DOT__peg_._1559 or 47715__SBML_DOTgSBML_DOT__peg_._3968 or 47715__SBML_DOTgSBML_DOT__peg_._5333 or 47715__SBML_DOTgSBML_DOT__peg_._786.
- 5-Deoxy glucuronic acid ⇌ DKH in the cytosol. 5-Deoxy-glucuranate isomerase (EC 5.3.1.-), encoded by 47715__SBML_DOTgSBML_DOT__peg_._5331 or 47715__SBML_DOTgSBML_DOT__peg_._784.

Genes: 47715__SBML_DOTgSBML_DOT__peg_._178, 47715__SBML_DOTgSBML_DOT__peg_._4535, 47715__SBML_DOTgSBML_DOT__peg_._1169, 47715__SBML_DOTgSBML_DOT__peg_._1303, 47715__SBML_DOTgSBML_DOT__peg_._2701, 47715__SBML_DOTgSBML_DOT__peg_._3, 47715__SBML_DOTgSBML_DOT__peg_._389, 47715__SBML_DOTgSBML_DOT__peg_._5331, 47715__SBML_DOTgSBML_DOT__peg_._784, 47715__SBML_DOTgSBML_DOT__peg_._3971, 47715__SBML_DOTgSBML_DOT__peg_._788, 47715__SBML_DOTgSBML_DOT__peg_._1559, 47715__SBML_DOTgSBML_DOT__peg_._3968, 47715__SBML_DOTgSBML_DOT__peg_._5333, 47715__SBML_DOTgSBML_DOT__peg_._786

Subsystem: Inositol phosphate metabolism